One subsystem of CS_bin_19_pep (JianfengLiu1/Biohydrogen_GEMs_iMeta), a genome-scale metabolic model of an organism or community that the file does not name: 31 reactions.
The model file names no subsystems; reactions are grouped by the subsystem or pathway that their identifiers have in BiGG, VMH, KEGG or MetaCyc, so a group may be only a fragment of its pathway.

1. 23cAMP transport via diffusion (extracellular to periplasm)
   2',3'-Cyclic AMP [extracellular space] <-> 2',3'-Cyclic AMP [periplasm]

2. 23cUMP transport via diffusion (extracellular to periplasm)
   2',3'-Cyclic UMP [extracellular space] <-> 2',3'-Cyclic UMP [periplasm]

3. LalaDgluMdap (tripeptide) transport via diffusion (extracellular to periplasm)
   L-alanine-D-glutamate-meso-2,6-diaminoheptanedioate [extracellular space] <-> L-alanine-D-glutamate-meso-2,6-diaminoheptanedioate [periplasm]

4. Acetoacetate transport via diffusion (extracellular to periplasm)
   Acetoacetate [extracellular space] <-> Acetoacetate [periplasm]

5. D-alanyl-D-alanine (DalaDala) transport via diffusion (extracellular to periplasm)
   D-Alanyl-D-alanine [extracellular space] <-> D-Alanyl-D-alanine [periplasm]

6. GlcNAc-anhMurNAc transport via diffusion (extracellular to periplasm)
   N-Acetyl-D-glucosamine(anhydrous)N-Acetylmuramic acid [extracellular space] <-> N-Acetyl-D-glucosamine(anhydrous)N-Acetylmuramic acid [periplasm]

7. L-asparagine transport via diffusion (extracellular to periplasm)
   L-Asparagine [extracellular space] <-> L-Asparagine [periplasm]

8. Butyrate transport via diffusion (extracellular to periplasm)
   Butyrate (n-C4:0) [extracellular space] <-> Butyrate (n-C4:0) [periplasm]

9. Cellobiose transport transport via diffusion extracellular to periplasm
   Cellobiose [extracellular space] <-> Cellobiose [periplasm]

10. CO2 transport via diffusion (extracellular to periplasm)
   CO2 [extracellular space] <-> CO2 [periplasm]
   Genes: none (spontaneous)

11. Copper (Cu+2) transport via diffusion (extracellular to periplasm)
   Copper [extracellular space] <-> Copper [periplasm]

12. D-Alanine transport via diffusion (extracellular to periplasm)
   D-Alanine [extracellular space] <-> D-Alanine [periplasm]

13. Iron (II) transport via diffusion (extracellular to periplasm)
   Fe2+ [extracellular space] <-> Fe2+ [periplasm]

14. D-galactose transport via diffusion (extracellular to periplasm)
   D-Galactose [extracellular space] <-> D-Galactose [periplasm]

15. D-glucosamine 6-phosphate transport via diffusion (extracellular to periplasm)
   D-Glucosamine 6-phosphate [extracellular space] <-> D-Glucosamine 6-phosphate [periplasm]

16. Glucose transport via diffusion (extracellular to periplasm)
   D-Glucose [extracellular space] <-> D-Glucose [periplasm]

17. L-glutamine transport via diffusion (extracellular to periplasm)
   L-Glutamine [extracellular space] <-> L-Glutamine [periplasm]

18. H2s transport via diffusion (extracellular to periplasm)
   Hydrogen sulfide [extracellular space] <-> Hydrogen sulfide [periplasm]

19. Hexanoate transport via diffusion (extracellular to periplasm)
   Hexanoate (n-C6:0) [extracellular space] <-> Hexanoate (n-C6:0) [periplasm]

20. Potassium transport via diffusion (extracellular to periplasm)
   Potassium [extracellular space] <-> Potassium [periplasm]

21. Lactose transport via diffusion (extracellular to periplasm)
   Lactose [extracellular space] <-> Lactose [periplasm]

22. Magnesium (Mg+2) transport via diffusion (extracellular to periplasm)
   Magnesium [extracellular space] <-> Magnesium [periplasm]

23. Ammonia transport via diffusion (extracellular to periplasm)
   Ammonium [extracellular space] <-> Ammonium [periplasm]
   Genes: none (spontaneous)

24. Oxygen transport via diffusion (extracellular to periplasm)
   O2 [extracellular space] <-> O2 [periplasm]
   Genes: none (spontaneous)

25. L-Prolinylglycine transport via diffusion (extracellular to periplasm)
   L-Prolinylglycine [extracellular space] <-> L-Prolinylglycine [periplasm]

26. Putrescine transport via diffusion (extracellular to periplasm)
   Putrescine [extracellular space] <-> Putrescine [periplasm]

27. Thiamine transport via diffusion (extracellular to periplasm)
   Thiamin [extracellular space] <-> Thiamin [periplasm]

28. UDP-D-glucuronate transport via diffusion (extracellular to periplasm)
   UDP-D-glucuronate [extracellular space] <-> UDP-D-glucuronate [periplasm]

29. Urea transport via diffusion (extracellular to periplasm)
   Urea [extracellular space] <-> Urea [periplasm]

30. L-xylulose transport via diffusion (extracellular to periplasm)
   L-Xylulose [extracellular space] <-> L-Xylulose [periplasm]

31. D-xylose transport via diffusion (extracellular to periplasm)
   D-Xylose [extracellular space] <-> D-Xylose [periplasm]

Subsystem: Transport, Outer Membrane Porin